One subsystem of AGORA2 Salmonella enterica subsp enterica serovar Dublin str CT 02021853, a genome-scale metabolic model of Salmonella enterica subsp enterica serovar Dublin str CT 02021853, version 2.01: 11 reactions and 2 genes.

reaction | equation | compartment | EC | gene rule | PMID
5-aminosalicylic acid acetylation | 5-Aminosalicylic Acid (Mesalamine) + Acetyl-CoA => N-Acetyl-5-Aminosalicylic Acid + CoA | cytosol | - | 439851.8.1789_48.peg | -
Chloramphenicol Microbiota nitroreduction, periplasmatic | Chloramphenicol [periplasm] + H+ [cytosol] + NADPH [cytosol] <=> H2O [cytosol] + NADP+ [cytosol] + Nitrosochloramphenicol [periplasm] | several | - | - | -
Cytochrome Cbb3 oxidase (Ubiquinol), periplasmatic | 4 H+ [cytosol] + 0.5 O2 [cytosol] + Ubiquinol-8 [cytosol] => H2O [cytosol] + 4 H+ [periplasm] + Ubiquinone-8 [cytosol] | several | - | - | -
Clonazepam Microbiota nitroreduction, periplasmatic | Clonazepam [periplasm] + 3 H+ [cytosol] + 3 NADPH [cytosol] <=> 7-Aminoclonazepam [periplasm] + 2 H2O [cytosol] + 3 NADP+ [cytosol] | several | - | - | -
Cytosine Deaminase (5-Fluorocytosine) | 5-Fluorocytosine + H2O + H+ => 5-Fluorouracil + Ammonium | cytosol | - | 439851.8.3643.peg | -
H+/K+ Gastric/Non-Gastric P-ATPase And ABC ATPase, periplasmatic | ATP [cytosol] + H2O [cytosol] + potassium [periplasm] => ADP [cytosol] + H+ [periplasm] + potassium [cytosol] + phosphate [cytosol] | several | 3.6.3.10, 3.6.3.12 | - | -
5-aminosalicylic acid acetylation | Acetyl-CoA + Isoniazid <=> N-Acetylisoniazid + CoA | cytosol | - | 439851.8.1789_48.peg | -
Nitrazepam Microbiota nitroreduction, periplasmatic | 3 H+ [periplasm] + 3 NADPH [cytosol] + Nitrazepam, Benzalin, Neozepam [periplasm] <=> 7-Amino Nitrozepam [periplasm] + 2 H2O [periplasm] + 3 NADP+ [cytosol] | several | - | - | -
Selenate reductase (2-demethylmenaquinone), periplasmatic | 2-Demethylmenaquinol 8 [cytosol] + selenate [periplasm] => 2-Demethylmenaquinone 8 [cytosol] + H2O [periplasm] + selenite [periplasm] | several | - | - | -
Selenate reductase (Menaquinol), periplasmatic | Menaquinol 8 [cytosol] + selenate [periplasm] => H2O [periplasm] + Menaquinone 8 [cytosol] + selenite [periplasm] | several | - | - | -
NAD(P) transhydrogenase, periplasmatic | 2 H+ [periplasm] + NADH [cytosol] + NADP+ [cytosol] => 2 H+ [cytosol] + NAD+ [cytosol] + NADPH [cytosol] | several | 1.6.1.1 | - | -

Subsystem: Drug metabolism